AGORA2 Enterococcus faecium VAN 332: Vitamin B12 metabolism
Organism: Enterococcus faecium VAN 332
6 reactions.

1. Cobinamide adenyltransferase (CBIAT), EC 2.5.1.17
   ATP + Cobinamide + proton ⇌ Adenosyl cobinamide + triphosphate(5-)  (cytosol)

2. Adenosyl cobinamide kinase (ADOCBIK), EC 2.7.1.156
   Adenosyl cobinamide + ATP → Adenosyl cobinamide phosphate + ADP + proton  (cytosol)

3. Adenosyl cobinamide phosphate guanyltransferase (ACBIPGT), EC 2.7.1.156
   Adenosyl cobinamide phosphate + GTP + proton → Adenosine-GDP-cobinamide + Diphosphate  (cytosol)

4. Adenosylcobalamin 5-phosphate synthase (ADOCBLS), EC 3.1.3.73
   Adenosine-GDP-cobinamide + N1-(alpha-D-ribosyl)-5,6-dimethylbenzimidazole → Adenosylcobalamin + GMP + proton  (cytosol)

5. Oxygen Independent coproporphyrinogen-III oxidase (CPPPGO2), EC 1.3.99.22
   2 S-Adenosyl-L-methionine + Coproporphyrinogen III → 2 Carbon dioxide + 2 5-Deoxyadenosine + 2 L-methionine + Protoporphyrinogen IX  (cytosol)

6. alpha-ribazole 5-phosphate phosphatase (RZ5PP), EC 3.1.3.-
   N1-(5-Phospho-alpha-D-ribosyl)-5,6-dimethylbenzimidazole + Water → hydrogenphosphate + N1-(alpha-D-ribosyl)-5,6-dimethylbenzimidazole  (cytosol)